AGORA2 Porphyromonas gingivalis ATCC 33277: Urea cycle
Organism: Porphyromonas gingivalis ATCC 33277
6 reactions and 5 genes.
Reactions are grouped by the subsystem they have in other AGORA2 strains.

1. L-Glutamate 5-Semialdehyde Dehydratase (Spontaneous)
   L-Glutamate 5-semialdehyde -> 1-Pyrroline-5-carboxylate + H2O + H+  (cytoplasm)

2. Glycine Amidinotransferase, Cytosolic, EC 2.1.4.1
   L-arginine + Glycine <-> guanidinoacetic acid + Ornithine  (cytoplasm)
   Genes: fsa or CF001_RS11720

3. ornithine carbamoyltransferase, EC 2.1.3.3
   Carbamoyl phosphate + Ornithine <-> L-citrulline + H+ + phosphate  (cytoplasm)

4. Ornithine Decarboxylase, EC 4.1.1.17
   H+ + Ornithine -> CO2 + Putrescine  (cytoplasm)
   Genes: lysA or CF001_RS10490

5. Spermidine Synthase, EC 2.5.1.16
   S-Adenosylmethioninamine + Putrescine -> 5-Methylthioadenosine + H+ + Spermidine  (cytoplasm)

6. 2-Oxoglutaramate Amidohydrolase, EC 3.5.1.111, 3.5.1.3
   2-oxoglutaramate + H2O -> 2-Oxoglutarate + Ammonium  (cytoplasm)
   Genes: CF001_RS20420